cholesterol degradation to androstenedione II (cholesterol dehydrogenase) in an organism or community that the file does not name
Subsystem of GCA_010120595.1 (dienerlab/2026_strain_course), a genome-scale metabolic model of an organism or community that the file does not name. It holds 19 reactions.

1. Succinyl-CoA:acetyl-CoA C-acyltransferase (rxn00598_c0), EC 2.3.1.16, 2.3.1.9
   CoA + 3-Oxoadipyl-CoA → Acetyl-CoA + Succinyl-CoA  (cytosol)

2. acetyl-CoA:propanoyl-CoA 2-C-acetyltransferase (rxn00676_c0), EC 2.3.1.16, 2.3.1.9
   Acetyl-CoA + Propionyl-CoA ⇌ CoA + 2-Methylacetoacetyl-CoA  (cytosol)

3. butanoyl-CoA:acetyl-CoA C-butanoyltransferase (rxn00874_c0), EC 2.3.1.16, 2.3.1.9
   Acetyl-CoA + Butyryl-CoA ⇌ CoA + 3-Oxohexanoyl-CoA  (cytosol)

4. Octanoyl-CoA:acetyl-CoA C-acyltransferase (rxn02680_c0), EC 2.3.1.16, 2.3.1.9
   Acetyl-CoA + Octanoyl-CoA ⇌ CoA + 3-Oxodecanoyl-CoA  (cytosol)

5. myristoyl-CoA:acetylCoA C-myristoyltransferase (rxn02804_c0), EC 2.3.1.16, 2.3.1.9
   Acetyl-CoA + Myristoyl-CoA ⇌ CoA + 3-Oxopalmitoyl-CoA  (cytosol)

6. Decanoyl-CoA:acetyl-CoA C-acyltransferase (rxn03243_c0), EC 2.3.1.16, 2.3.1.9
   Acetyl-CoA + Decanoyl-CoA ⇌ CoA + 3-Oxododecanoyl-CoA  (cytosol)

7. Hexanoyl-CoA:acetyl-CoA C-acyltransferase (rxn03248_c0), EC 2.3.1.16, 2.3.1.9
   Acetyl-CoA + Hexanoyl-CoA ⇌ CoA + 3-Oxooctanoyl-CoA  (cytosol)

8. rxn03796 (rxn03796_c0), EC 2.3.1.16, 2.3.1.9
   CoA + Benzoyl acetyl-CoA ⇌ H+ + Acetyl-CoA + Benzoyl-CoA  (cytosol)

9. Acyl-CoA:acetyl-CoA C-acyltransferase (rxn05831_c0), EC 2.3.1.16, 2.3.1.9
   Acetyl-CoA + Acyl-CoA ⇌ CoA + 3-Oxoacyl-CoA  (cytosol)

10. Lauroyl-CoA:acetyl-CoA C-acyltransferase (rxn06510_c0), EC 2.3.1.16, 2.3.1.9
   Acetyl-CoA + Lauroyl-CoA ⇌ CoA + 3-Oxotetradecanoyl-CoA  (cytosol)

11. rxn07681 (rxn07681_c0), EC 2.3.1.16, 2.3.1.9
   Acetyl-CoA + OPC6-CoA ⇌ CoA + 3-Oxo-OPC8-CoA  (cytosol)

12. rxn07685 (rxn07685_c0), EC 2.3.1.16, 2.3.1.9
   Acetyl-CoA + OPC4-CoA ⇌ CoA + 3-Oxo-OPC6-CoA  (cytosol)

13. rxn07689 (rxn07689_c0), EC 2.3.1.16, 2.3.1.9
   Acetyl-CoA + (+)-7-Isojasmonic acid CoA ⇌ CoA + 3-Oxo-OPC4-CoA  (cytosol)

14. rxn07727 (rxn07727_c0), EC 2.3.1.16, 2.3.1.9
   Acetyl-CoA + (4Z,7Z,10Z,13Z,16Z,19Z)-Docosahexaenoyl-CoA ⇌ CoA + (6Z,9Z,12Z,15Z,18Z,21Z)-3-Oxotetracosahexa-6,9,12,15,18,21-enoyl-CoA  (cytosol)

15. rxn07743 (rxn07743_c0), EC 2.3.1.16, 2.3.1.9
   Acetyl-CoA + (4Z,7Z,10Z,13Z,16Z)-Docosapentaenoyl-CoA ⇌ CoA + (6Z,9Z,12Z,15Z,18Z)-3-Oxotetracosapenta-6,9,12,15,18-enoyl-CoA  (cytosol)

16. 7-methyl-3-oxo-6-octenoyl-CoA:acetyl-CoA C-acyltransferase (rxn07880_c0), EC 2.3.1.16, 2.3.1.9
   CoA + 7-Methyl-3-oxo-6-octenoyl-CoA ⇌ Acetyl-CoA + 5-Methylhex-4-enoyl-CoA  (cytosol)

17. 3-methylcrotonyl-CoA:acetyl-CoA C-acyltransferase (rxn07884_c0), EC 2.3.1.16, 2.3.1.9
   CoA + 5-Methyl-3-oxo-4-hexenoyl-CoA ⇌ H+ + Acetyl-CoA + Dimethylacryloyl-CoA  (cytosol)

18. acetyl-CoA C-acyltransferase, putative / 3-ketoacyl-CoA thiolase, putative (rxn03288_c0), EC 2.3.1.16, 2.3.1.9
   CoA + 3alpha,7alpha-Dihydroxy-5beta-24-oxocholestanoyl-CoA → Propionyl-CoA + Chenodeoxyglycocholoyl-CoA  (cytosol)

19. 3-ketoacyl-CoA thiolase (rxn08767_c0), EC 2.3.1.16, 2.3.1.9
   CoA + 3-Oxostearoyl-CoA → H+ + Acetyl-CoA + Palmitoyl-CoA  (cytosol)